blankName (saracardoso/Metabolic_Models): Blood group biosynthesis
Organism: Homo sapiens
49 reactions and 16 genes.

1. MAR08275, EC 2.4.1.206
   LacCer pool + UDP-N-acetylglucosamine => H+ + lc3Cer + UDP  (Golgi apparatus)
   Genes: B3GNT5

2. MAR08276, EC 2.4.1.-
   lc3Cer + UDP-galactose => H+ + lc4Cer + UDP  (Golgi apparatus)
   Genes: B3GALT5

3. MAR08262, EC 2.4.1.69
   GDP-L-fucose + lc4Cer => GDP + H+ + type I H glycolipid  (Golgi apparatus)
   Genes: FUT1 or FUT2 Closed in the default model.

4. MAR08263
   type I H glycolipid + UDP-N-acetyl-D-galactosamine => H+ + type I A glycolipid + UDP  (Golgi apparatus)
   Genes: ABO Closed in the default model.

5. MAR08264, EC 2.4.1.65
   GDP-L-fucose + type I A glycolipid => fucacgalfucgalacglcgalgluside heparan sulfate + GDP + H+  (Golgi apparatus)
   Genes: FUT5 or FUT6 or FUT3 Closed in the default model.

6. MAR08267, EC 2.4.1.40
   type I H glycolipid + UDP-galactose => H+ + type I B glycolipid + UDP  (Golgi apparatus)
   Genes: ABO Closed in the default model.

7. MAR08268, EC 2.4.1.65
   GDP-L-fucose + type I B glycolipid => fucgalfucgalacglcgalgluside heparan sulfate + GDP + H+  (Golgi apparatus)
   Genes: FUT5 or FUT6 or FUT3 Closed in the default model.

8. MAR08271, EC 2.4.1.65
   GDP-L-fucose + type I H glycolipid => GDP + glycolipid + H+  (Golgi apparatus)
   Genes: FUT5 or FUT6 or FUT3 Closed in the default model.

9. Fucosyltransferase 3 (Galactoside 3 (4)-L-Fucosyltransferase, Lewis Blood Group Included) 1, EC 2.4.1.65
   GDP-L-fucose + type I H glycolipid => GDP + H+ + Leb Glycolipid  (Golgi apparatus)
   Genes: FUT3
   Evidence: PMID 12424536, 12493760, 1977660 Closed in the default model.

10. MAR08318, EC 2.4.99.6
   CMP-N-acetylneuraminate + lc4Cer => acngalacglcgalgluside heparan sulfate + CMP + H+  (Golgi apparatus)
   Genes: ST3GAL4 or ST3GAL3

11. MAR08319
   acngalacglcgalgluside heparan sulfate + GDP-L-fucose => GDP + H+ + IV3Neu5Ac,III4Fuc-Lc4Cer  (Golgi apparatus)
   Genes: FUT3

12. MAR08277, EC 2.4.1.-
   lc3Cer + UDP-galactose => H+ + lactoneotetraosylceramide + UDP  (Golgi apparatus)
   Genes: B3GNT3

13. MAR08278, EC 2.4.1.-
   lactoneotetraosylceramide + UDP-N-acetylglucosamine => H+ + nLc5Cer + UDP  (Golgi apparatus)
   Genes: B3GNT2

14. MAR08279, EC 2.4.1.-
   nLc5Cer [Golgi apparatus] + UDP-galactose [Golgi apparatus] => H+ [Golgi apparatus] + nLc6Cer [cytosol] + UDP [Golgi apparatus]
   Genes: B3GNT3 Closed in the default model.

15. UDP-GlcNac:Betagal Beta-1, 3-N-Acetylglucosaminyltransferase 3, Golgi Apparatus
   nLc5Cer + UDP-galactose => H+ + nLc6Cer + UDP  (Golgi apparatus)
   Genes: B3GNT3
   Evidence: PMID 10072769

16. MAR08291, EC 2.4.1.69
   GDP-L-fucose + nLc6Cer => GDP + H+ + VI2Fuc-nLc6  (Golgi apparatus)
   Genes: FUT1 or FUT2 Closed in the default model.

17. MAR08292, EC 2.4.1.40
   UDP-N-acetyl-D-galactosamine + VI2Fuc-nLc6 => acgalfucgalacglcgal14acglcgalgluside heparan sulfate + H+ + UDP  (Golgi apparatus)
   Genes: ABO Closed in the default model.

18. MAR08293, EC 2.4.1.-
   acgalfucgalacglcgal14acglcgalgluside heparan sulfate + UDP-galactose => galacgalfucgalacglcgal14acglcgalgluside heparan sulfate + H+ + UDP  (Golgi apparatus)
   Genes: B3GNT3 Closed in the default model.

19. MAR08294, EC 2.4.1.69
   galacgalfucgalacglcgal14acglcgalgluside heparan sulfate + GDP-L-fucose => fucgalacgalfucgalacglcgal14acglcgalgluside heparan sulfate + GDP + H+  (Golgi apparatus)
   Genes: FUT1 or FUT2 Closed in the default model.

20. MAR08295, EC 2.4.1.40
   fucgalacgalfucgalacglcgal14acglcgalgluside heparan sulfate + UDP-N-acetyl-D-galactosamine => H+ + type IIIAb + UDP  (Golgi apparatus)
   Genes: ABO Closed in the default model.

21. MAR08298, EC 2.4.1.40
   UDP-galactose + VI2Fuc-nLc6 => galfucgalacglcgal14acglcgalgluside heparan sulfate + H+ + UDP  (Golgi apparatus)
   Genes: ABO Closed in the default model.

22. MAR08330, EC 2.4.1.-
   GDP-L-fucose + VI2Fuc-nLc6 => fucfucgalacglcgal14acglcgalgluside heparan sulfate + GDP + H+  (Golgi apparatus)
   Genes: FUT9 Closed in the default model.

23. MAR08331, EC 2.4.1.-
   fucfucgalacglcgal14acglcgalgluside heparan sulfate + GDP-L-fucose => fucfucfucgalacglcgal14acglcgalgluside heparan sulfate + GDP + H+  (Golgi apparatus)
   Genes: FUT9 Closed in the default model.

24. MAR08305
   nLc6Cer + UDP-N-acetylglucosamine => H+ + nLc7Cer + UDP  (Golgi apparatus)
   Genes: B3GNT2

25. MAR08306, EC 2.4.1.-
   nLc7Cer + UDP-galactose => H+ + nLc8Cer + UDP  (Golgi apparatus)
   Genes: B3GNT3

26. MAR08307, EC 2.4.1.-
   GDP-L-fucose + nLc8Cer => fucgalacglc13galacglcgal14acglcgalgluside heparan sulfate + GDP + H+  (Golgi apparatus)
   Genes: FUT9

27. MAR08308, EC 2.4.1.-
   fucgalacglc13galacglcgal14acglcgalgluside heparan sulfate + GDP-L-fucose => fucfucgalacglc13galacglcgal14acglcgalgluside heparan sulfate + GDP + H+  (Golgi apparatus)
   Genes: FUT9

28. MAR08309, EC 2.4.1.-
   fucfucgalacglc13galacglcgal14acglcgalgluside heparan sulfate + GDP-L-fucose => fucfucfucgalacglc13galacglcgal14acglcgalgluside heparan sulfate + GDP + H+  (Golgi apparatus)
   Genes: FUT9

29. MAR08316, EC 2.4.1.150
   nLc6Cer + UDP-N-acetylglucosamine => G00077 + H+ + UDP  (Golgi apparatus)
   Genes: GCNT2

30. MAR08317, EC 2.4.1.-
   G00077 [Golgi apparatus] + UDP-galactose [Golgi apparatus] => H+ [cytosol] + iso-nLc8Cer [cytosol] + UDP [Golgi apparatus]
   Genes: B3GNT3

31. UDP-GlcNac:Betagal Beta-1, 3-N-Acetylglucosaminyltransferase 3, Golgi Apparatus
   G00077 + UDP-galactose => H+ + UDP + I-Antigen  (Golgi apparatus)
   Genes: B3GNT3
   Evidence: PMID 10072769 Closed in the default model.

32. Galactoside 2-Alpha-L-Fucosyltransferase 1, EC 2.4.1.69
   2 GDP-L-fucose + I-Antigen => fucfucgalacglcgalacglcgal14acglcgalgluside heparan sulfate + 2 GDP + 2 H+  (Golgi apparatus)
   Genes: FUT1
   Evidence: PMID 2118655 Closed in the default model.

33. MAR08302, EC 2.4.1.40
   fucfucgalacglcgalacglcgal14acglcgalgluside heparan sulfate + 2 UDP-galactose => galgalfucfucgalacglcgalacglcgal14acglcgalgluside heparan sulfate + 2 H+ + 2 UDP  (Golgi apparatus)
   Genes: ABO Closed in the default model.

34. MAR08332, EC 2.4.1.-
   GDP-L-fucose + nLc6Cer => GDP + H+ + V3Fuc-nLc6Cer  (Golgi apparatus)
   Genes: FUT9 Closed in the default model.

35. MAR08333, EC 2.4.1.-
   GDP-L-fucose + V3Fuc-nLc6Cer => fucfuc132galacglcgal14acglcgalgluside heparan sulfate + GDP + H+  (Golgi apparatus)
   Genes: FUT9 Closed in the default model.

36. MAR08334, EC 2.4.1.-
   GDP-L-fucose + nLc6Cer => GDP + H+ + III3Fuc-nLc6Cer  (Golgi apparatus)
   Genes: FUT9 Closed in the default model.

37. MAR08337, EC 2.4.99.10
   CMP-N-acetylneuraminate + nLc6Cer => CMP + H+ + VI3NeuAc-nLc6Cer  (Golgi apparatus)
   Genes: ST3GAL6 Closed in the default model.

38. MAR08280, EC 2.4.1.69
   GDP-L-fucose + lactoneotetraosylceramide => GDP + H+ + type II H glycolipid  (Golgi apparatus)
   Genes: FUT1 or FUT2 Closed in the default model.

39. MAR08281, EC 2.4.1.40
   type II H glycolipid + UDP-galactose => galfuc12gal14acglcgalgluside heparan sulfate + H+ + UDP  (Golgi apparatus)
   Genes: ABO Closed in the default model.

40. MAR08284, EC 2.4.1.40
   type II H glycolipid + UDP-N-acetyl-D-galactosamine => acgalfuc12gal14acglcgalgluside heparan sulfate + H+ + UDP  (Golgi apparatus)
   Genes: ABO Closed in the default model.

41. MAR08285, EC 2.4.1.-
   acgalfuc12gal14acglcgalgluside heparan sulfate + UDP-galactose => galacgalfuc12gal14acglcgalgluside heparan sulfate + H+ + UDP  (Golgi apparatus)
   Genes: B3GNT3 Closed in the default model.

42. MAR08286, EC 2.4.1.69
   galacgalfuc12gal14acglcgalgluside heparan sulfate + GDP-L-fucose => GDP + H+ + type III H glycolipid  (Golgi apparatus)
   Genes: FUT1 or FUT2 Closed in the default model.

43. MAR08288, EC 2.4.1.40
   type III H glycolipid + UDP-N-acetyl-D-galactosamine => H+ + type III A glycolipid + UDP  (Golgi apparatus)
   Genes: ABO Closed in the default model.

44. MAR08287, EC 2.4.1.-
   GDP-L-fucose + type II H glycolipid => GDP + glycolipid + H+  (Golgi apparatus)
   Genes: FUT9 Closed in the default model.

45. Alpha- (1, 3)-Fucosyltransferase, EC 2.4.1.152
   GDP-L-fucose + type II H glycolipid => GDP + H+ + Ley Glycolipid  (Golgi apparatus)
   Genes: FUT9
   Evidence: PMID 10386598 Closed in the default model.

46. MAR08322, EC 2.4.1.-
   GDP-L-fucose + lactoneotetraosylceramide => GDP + H+ + lacto-N-fucopentaosyl-III-ceramide  (Golgi apparatus)
   Genes: FUT9 Closed in the default model.

47. MAR08325, EC 2.4.99.10
   CMP-N-acetylneuraminate + lactoneotetraosylceramide => CMP + H+ + sialyl-3-paragloboside  (Golgi apparatus)
   Genes: ST3GAL6 Closed in the default model.

48. MAR08326, EC 2.4.1.-
   GDP-L-fucose + sialyl-3-paragloboside => GDP + H+ + IV3NeuAc,III3Fuc-nLc4Cer  (Golgi apparatus)
   Genes: FUT9 Closed in the default model.

49. MAR08327, EC 2.4.99.-
   CMP-N-acetylneuraminate + sialyl-3-paragloboside => 3,8-LD1 + CMP + H+  (Golgi apparatus)
   Genes: ST8SIA5 Closed in the default model.

Genes: FUT1, FUT2, ABO, FUT5, FUT6, FUT3, B3GNT5, B3GALT5, B3GNT3, B3GNT2, FUT9, GCNT2, ST3GAL4, ST3GAL3, ST3GAL6, ST8SIA5